218496.4 (emmamglass/PATHGENN): Phenylalanine metabolism
Organism: Tropheryma whipplei TW08/27
10 reactions and 9 genes.
The model file names no subsystems; reactions are grouped by the subsystem or pathway that their identifiers have in BiGG, VMH, KEGG or MetaCyc, so a group may be only a fragment of its pathway.
Identifiers like bsb:Bresu_1559 are KEGG genes, often of other species, which seem to stand in for this genome's matching genes.

- (E)-Cinnamate + NADH + O2 + H+ -> cis-3-(3-Carboxyethenyl)-3,5-cyclohexadiene-1,2-diol + NAD in the cytosol. trans-Cinnamate,NADH:oxygen oxidoreductase (2,3-hydroxylating) (EC 1.14.12.19), encoded by bsb:Bresu_1559 or twh:TWT_335.
- Phenylpropanoate + NADH + O2 + H+ -> cis-3-(3-carboxyethyl)-3,5-cyclohexadiene-1,2-diol + NAD in the cytosol. 3-phenylpropanoate,NADH:oxygen oxidoreductase (2,3-hydroxylating) (EC 1.14.12.19), encoded by bsb:Bresu_1559 or twh:TWT_335.
- Caffeoyl-CoA + S-Adenosyl-L-methionine <-> Feruloyl-CoA + S-Adenosyl-homocysteine + H+ in the cytosol. Caffeoyl-CoA O-methyltransferase (EC 2.1.1.104), encoded by eol:Emtol_3530.
- Phenylpyruvate + L-Glutamate <-> L-Phenylalanine + 2-Oxoglutarate in the cytosol. Phenylalanine Transaminase (EC 2.6.1.1, 2.6.1.5, 2.6.1.57), encoded by hea:HL652_14430.
- O2 + L-Phenylalanine -> H2O + CO2 + 2-Phenylacetamide in the cytosol. L-phenylalanine:oxygen oxidoreductase (decarboxylating) (EC 1.11.1.21, 1.11.1.7, 1.13.12.9), no gene assigned.
- 2-Phenylacetamide + H2O + H+ <-> NH3 + PACT in the cytosol. 2-phenylacetamide amidohydrolase (EC 3.5.1.4), encoded by vei:Veis_0353 or lagg:B0E33_10030.
- PACT + ATP + CoA -> PPi + AMP + 2 H+ + Phenylacetyl-CoA in the cytosol. Phenylacetate-Coa Ligase (EC 6.2.1.30), encoded by dwd:DSCW_47150 or dalk:DSCA_28400.
- NADPH + O2 + Phenylacetyl-CoA + H+ -> NADP + 2-(1,2-Epoxy-1,2-dihydrophenyl)acetyl-CoA + H2O in the cytosol. Phenylacetyl-Coa:Oxygen Oxidoreductase (1,2-Epoxidizing) (EC 1.14.13.149), encoded by anx:ACH33_08155.
- (3S)-3-Hydroxyadipyl-CoA + NAD <-> 3-Oxoadipyl-CoA + NADH + H+ in the cytosol. (S)-3-hydroxyacyl-CoA:NAD+ oxidoreductase (EC 1.1.1.157, 1.1.1.35), no gene assigned.
- Acetyl-CoA + Succinyl-CoA <-> 3-Oxoadipyl-CoA + CoA in the cytosol. Succinyl-CoA:acetyl-CoA C-acyltransferase (EC 2.3.1.-, 2.3.1.16, 2.3.1.174), no gene assigned.

Genes: anx:ACH33_08155, dwd:DSCW_47150, dalk:DSCA_28400, bsb:Bresu_1559, twh:TWT_335, eol:Emtol_3530, vei:Veis_0353, lagg:B0E33_10030, hea:HL652_14430